bin_134 (David-Lee86/min-com-choc): cardiolipin biosynthesis II
Organism: an organism or community that the file does not name
3 reactions and 3 genes.

1. 3-phosphatidyl-1'-glycerol-3'-phosphate synthase (PHOSPHAGLYPSYN-RXN)
   a CDP-diacylglycerol + sn-glycerol 3-phosphate → CMP + a phosphatidylglycerophosphate + H+  (cytosol)

2. PGP phosphatase (PGPPHOSPHA-RXN)
   a phosphatidylglycerophosphate + H2O → a phosphatidylglycerol + phosphate  (cytosol)
   Genes: (bin_134_contig26_4135_4602_-) or (bin_134_contig26_3037_3705_-)

3. RXN-8141
   a CDP-diacylglycerol + a phosphatidylglycerol → a cardiolipin + CMP + H+  (cytosol)
   Genes: bin_134_contig519_690_911_+

Genes: bin_134_contig26_4135_4602_-, bin_134_contig26_3037_3705_-, bin_134_contig519_690_911_+